Gut microbiome atlas model msp_1335: Lipoic acid metabolism
Organism: Anaeromassilibacillus sp. An172 (metagenomic species pangenome msp_1335)
4 reactions.
The model file names no subsystems; reactions are grouped by the subsystem or pathway that their identifiers have in BiGG, VMH, KEGG or MetaCyc, so a group may be only a fragment of its pathway.

1. octanoyl-[acp]:protein N6-octanoyltransferase, EC 2.3.1.181
   Octanoyl-ACP + Apoprotein => H+ + ACP + Protein N6-(octanoyl)lysine  (cytosol)

2. protein N6-(octanoyl)lysine:sulfur sulfurtransferase, EC 2.8.1.8
   2 S-Adenosyl-L-methionine + 2 S + Protein N6-(octanoyl)lysine => 2 L-Methionine + 2 5'-Deoxyadenosine + Protein N6-(lipoyl)lysine  (cytosol)

3. ATP:lipoate adenylyltransferase, EC 2.7.7.63
   ATP + H+ + Lipoate <=> PPi + Lipoyl-AMP  (cytosol)

4. rxn07585, EC 2.7.7.63
   Lipoyl-AMP + Apoprotein => AMP + H+ + Protein N6-(lipoyl)lysine  (cytosol)